2702.498 (emmamglass/bacterialvaginosis_interactions), a genome-scale metabolic model of Gardnerella vaginalis: subsystems with one or two reactions
The model file names no subsystems; reactions are grouped by the subsystem or pathway that their identifiers have in BiGG, VMH, KEGG or MetaCyc, so a group may be only a fragment of its pathway.
Gene identifiers with a prefix, such as bbf:BBB_1512, appear to be sequence matches in KEGG and can belong to other species.

- GM2 + H2O <-> N-Acetyl-beta-D-galactosamine + GM3 in the cytosol. N-Acetyl-D-galactosaminyl-(N-acetylneuraminyl)-D-galactosyl-D- glucosylceramide N-acetylhexosaminohydrolase (EC 3.2.1.52), encoded by bbf:BBB_1512 or vig:BKP57_05100.
Subsystem: Glycosphingolipid biosynthesis - ganglio series

- L-Ascorbate + Protein N-pros-phosphohistidine <-> L-Ascorbate 6-phosphate + Protein histidine in the cytosol. rxn07486 (EC 2.7.1.69), encoded by gva:HMPREF0424_1266 or gva:HMPREF0424_1267 or gva:HMPREF0424_1264.
Subsystem: Ascorbate and aldarate metabolism

- BIOT + ATP -> Biotinyl-5-AMP + PPi in the cytosol. Biotin:CoA ligase (AMP-forming) (EC 6.2.1.11, 6.3.4.10, 6.3.4.11), encoded by wci:WS105_0555 or gva:HMPREF0424_1201.
- Apo-[carboxylase] + Biotinyl-5-AMP <-> Holo-[carboxylase] + AMP + 2 H+ in the cytosol. Biotinyl-5'-AMP:apo-[carboxylase] ligase (AMP-forming) (EC 6.3.4.10, 6.3.4.11, 6.3.4.15), encoded by wci:WS105_0555 or gva:HMPREF0424_1201.
Subsystem: Biotin metabolism

- UDP-MurNAc + ATP + L-Alanine -> UDP-N-acetylmuramoyl-L-alanine + ADP + Phosphate + H+ in the cytosol. UDP-N-acetylmuramate:L-alanine ligase (ADP-forming) (EC 6.3.2.8), encoded by gva:HMPREF0424_1100.
- D-Glutamate + UDP-N-acetylmuramoyl-L-alanine + ATP -> UDP-N-acetylmuramoyl-L-alanyl-D-glutamate + ADP + Phosphate + H+ in the cytosol. UDP-N-acetylmuramoyl-L-alanine:D-glutamate ligase(ADP-forming) (EC 6.3.2.9), encoded by gva:HMPREF0424_1103.
Subsystem: D-Glutamine and D-glutamate metabolism

- Aminofructose 6-phosphate + ribose-5-phosphate <-> Iminoerythrose 4-phosphate + Sedoheptulose7-phosphate in the cytosol. 1-deoxy-1-imino-D-erythrose 4-phosphate synthase (EC 2.2.1.1), encoded by apv:Apar_0129 or gvg:HMPREF0421_20791 or gva:HMPREF0424_0902.
Subsystem: Biosynthesis of ansamycins

- 3-Ketolactose + H2O <-> 3-Keto-beta-D-galactose + beta-D-Glucose in the cytosol. 3-Ketolactose Hydrolase (EC 3.2.1.23), encoded by bbf:BBB_0459.
Subsystem: lactose degradation II

- 3-oxoadipate-enol-lactone + H2O <-> 3-Oxoadipate + H+ in the cytosol. 4-Carboxymethylbut-3-en-4-olide enol-lactonohydrolase (EC 3.1.1.24), encoded by gau:GAU_3020.
Subsystem: Benzoate degradation

- 2 Acetyl-CoA <-> Acetoacetyl-CoA + CoA in the cytosol. Acetyl-Coa C-Acyltransferase, Putative / 3-Ketoacyl-Coa Thiolase, Putative (EC 2.3.1.9), encoded by gva:HMPREF0424_0362.
- 1-Alcohol + NAD <-> NADH + H+ + RCHO in the cytosol. primary_alcohol:NAD+ oxidoreductase (EC 1.1.1.1, 1.1.1.71), encoded by gva:HMPREF0424_0254.
Subsystem: Fatty Acid Degradation

- Butyryl-CoA + Acetyl-CoA <-> 3-Oxohexanoyl-CoA + CoA in the cytosol. Acetyl-Coa C-Acyltransferase, Putative / 3-Ketoacyl-Coa Thiolase, Putative (EC 2.3.1.16, 2.3.1.9), encoded by gva:HMPREF0424_0362.
Subsystem: Fatty acid elongation

- L-Tyrosine + 2-Oxoglutarate <-> L-Glutamate + p-hydroxyphenylpyruvate in the cytosol. Tyrosine Transaminase (EC 2.6.1.1, 2.6.1.5, 2.6.1.57), encoded by gva:HMPREF0424_1220 or gva:HMPREF0424_0235.
- 1-4-Dihydroxy-2-naphthoate + Phytyl diphosphate -> Demethylphylloquinone + CO2 + PPi + 2 H+ in the cytosol. rxn04673 (EC 2.5.1.-), encoded by gva:HMPREF0424_0615.
Subsystem: Ubiquinone and other terpenoid-quinone biosynthesis

- Inositol 1-phosphate + H2O -> L-Inositol + Phosphate in the cytosol. 1D-myo-Inositol 1-phosphate phosphohydrolase (EC 3.1.3.25), encoded by gva:HMPREF0424_0896.
- Inositol 4-phosphate + H2O -> Phosphate + L-Inositol in the cytosol. 1D-myo-Inositol 4-phosphate phosphohydrolase (EC 3.1.3.25), encoded by gva:HMPREF0424_0896.
Subsystem: Inositol phosphate metabolism

- H2O + Acetyl-CoA + Acetoacetyl-CoA -> HMG-CoA + CoA + H+ in the cytosol. Hydroxymethylglutaryl Coa Synthase, Mitochondrial (EC 2.3.3.10, 4.1.3.5), encoded by gva:HMPREF0424_0359.
Subsystem: Synthesis and degradation of ketone bodies

- Molybdopterin + ATP <-> 5'-O-{[({[(5aR,8R,9aR)-2-amino-4-oxo-6-sulfanyl-7-sulfido-3,5,5a,8,9a,10-hexahydro-4H-pyrano[3,2-g]pteridin-8-yl]methoxy}phosphinato)oxy]phosphinato}adenosine + PPi in the cytosol. ATP:molybdopterin adenylyltransferase (EC 2.7.7.75), encoded by bbay:A4V04_07180.
- Molybdate + H+ + 5'-O-{[({[(5aR,8R,9aR)-2-amino-4-oxo-6-sulfanyl-7-sulfido-3,5,5a,8,9a,10-hexahydro-4H-pyrano[3,2-g]pteridin-8-yl]methoxy}phosphinato)oxy]phosphinato}adenosine <-> Mo-molybdopterin + H2O + AMP in the cytosol. Adenylyl-Molybdopterin:Molybdate Molybdate Transferase (Amp-Forming) (EC 2.10.1.1), encoded by aai:AARI_04680 or iva:Isova_2221.
Subsystem: molybdenum cofactor biosynthesis

- Glu-tRNA(Gln) + H2O + ATP + L-Glutamine <-> Gln-tRNA(Gln) + ADP + Phosphate + L-Glutamate + H+ in the cytosol. Glu-Trna(Gln):L-Glutamine Amido-Ligase(Adp-Forming) (EC 6.3.5.7), encoded by ert:EUR_22340 or gvg:HMPREF0421_20064 or gvg:HMPREF0421_20063 or gvg:HMPREF0421_20065 or nac:AQV86_03005.
- Asn-tRNA(Asn) + ADP + Phosphate + L-Glutamate + 2 H+ <-> Asp-tRNA(Asn) + H2O + ATP + L-Glutamine in the cytosol. Asp-tRNA(Asn):L-glutamine amido-ligase (ADP-forming) (EC 6.3.5.6), encoded by ert:EUR_22340 or gvg:HMPREF0421_20064 or gvg:HMPREF0421_20063 or gvg:HMPREF0421_20065 or nac:AQV86_03005.
Subsystem: Aminoacyl-tRNA biosynthesis

- NADPH + FMN + H+ <-> FMNH2 + NADP in the cytosol. FMN reductase (EC 1.5.1.-, 1.5.1.29, 1.5.1.38), encoded by gvh:HMPREF9231_0112.
Subsystem: Butirosin and neomycin biosynthesis

- R-S-Cysteinylglycine + H2O <-> Glycine + R-S-Alanine in the cytosol. Cytosol Aminopeptidase (EC 3.4.11.1, 3.4.11.2, 3.4.11.23), encoded by gvg:HMPREF0421_21190.
- Cys-Gly + H2O <-> Glycine + L-Cysteine in the cytosol. L-cysteinylglycine dipeptidase (EC 3.4.11.1, 3.4.11.2, 3.4.11.23), encoded by gvg:HMPREF0421_21190.
Subsystem: Glutathione metabolism

- (4S,7R)-4-Isopropenyl-7-methyl-2-oxo-oxepanone + H2O -> (3S)-6-Hydroxy-3-isopropenyl-heptanoate + H+ in the cytosol. 4-isopropenyl-7-methyloxepan-2-one lactonohydrolase (EC 3.1.1.83), encoded by lmoi:VV02_08280.
Subsystem: Limonene and pinene degradation

- 2-Oxepanone + H2O -> 6-Hydroxyhexanoate + H+ in the cytosol. epsilon-Caprolactone lactonohydrolase (EC 3.1.1.-, 3.1.1.17), encoded by lmoi:VV02_08280.
Subsystem: Caprolactam degradation

- Estrone 3-sulfate + H2O -> Estrone + Sulfate + H+ in the cytosol. Estrone 3-sulfate sulfohydrolase (EC 3.1.6.1, 3.1.6.2), encoded by vir:X953_15095.
Subsystem: Steroid hormone biosynthesis

- H2O + (R)-Prunasin <-> Mandelonitrile + ALPHA-D-GLUCOSE in the cytosol. (R)-Prunasin beta-D-glucohydrolase (EC 3.2.1.118), encoded by noa:BKM31_32915.
- (R)-Prunasin + ALPHA-D-GLUCOSE <-> (R)-Amygdalin + H2O in the cytosol. amygdalin beta-glucosidase (EC 3.2.1.117), encoded by noa:BKM31_32915.
Subsystem: Cyanoamino acid metabolism

- beta-D-Glucosyl-2-coumarinate + H2O <-> 2-Coumarinate + beta-D-Glucose in the cytosol. Beta-D-Glucosyl-2-Coumarinate Glucohydrolase (EC 3.2.1.21), encoded by noa:BKM31_32915.
Subsystem: Phenylpropanoid biosynthesis

- 2-Dehydro-3-deoxy-D-xylonate <-> Pyruvate + Glycolaldehyde in the cytosol. 2-Dehydro-3-Deoxy-D-Pentonate Glycolaldehyde-Lyase (Pyruvate-Forming) (EC 4.1.2.28), encoded by est:DN752_12410.
- UTP + Glucose-1-phosphate <-> PPi + UDP-glucose in the cytosol. GALU (EC 2.7.7.9), encoded by gva:HMPREF0424_0790.
Subsystem: Pentose and glucuronate interconversions

- Alkanesulfonate + O2 + FMNH2 <-> RCHO + H2O + FMN + Sulfite in the cytosol. alkanesulfonate, reduced-FMN:oxygen oxidoreductase (EC 1.14.14.5), encoded by pam:PANA_1376.
- 3-phosphoadenylylsulfate + trdrd <-> Adenosine 3-5-bisphosphate + H+ + Sulfite + trdox in the cytosol. Adenosine 3',5'-Bisphosphate,Sulfite:Oxidized-Thioredoxin Oxidoreductase (3'-Phosphoadenosine-5'-Phosphosulfate -Forming) (EC 1.8.4.8), no gene assigned.
Subsystem: Sulfur metabolism

- Chloroacetic acid + H2O <-> Cl- + H+ + Glycolate in the cytosol. Chloroacetic acid halidohydrolase (EC 3.8.1.2, 3.8.1.3), encoded by gva:HMPREF0424_0848.
Subsystem: Chlorocyclohexane and chlorobenzene degradation

- UDP-N-acetylglucosamine + Undecaprenylphosphate <-> Undecaprenyl diphospho N-acetyl-glucosamine + UMP in the cytosol. Udp-N-Acetyl-D-Glucosamine:Undecaprenyl-Phosphate N-Acetyl-D-Glucosamine Phosphotransferase (EC 2.7.8.33), encoded by gva:HMPREF0424_1083.
Subsystem: enterobacterial common antigen biosynthesis

- Carbamate + ATP <-> ADP + Carbamoylphosphate in the cytosol. ATP:carbamate phosphotransferase (EC 2.7.2.2), encoded by gva:HMPREF0424_0918 or haxi:HAALTHF_04080n or gva:HMPREF0424_0917.
Subsystem: Nitrogen metabolism

- O-Acetyl-L-serine + Selenide <-> Selenocysteine + Acetate in the cytosol. O3-Acetyl-L-serine acetate-lyase (adding hydrogen sulfide) (EC 2.5.1.47), encoded by pfla:Pflav_073950 or gva:HMPREF0424_0549.
Subsystem: superpathway of seleno-compound metabolism

- 4-Oxobutanoate + NADH + H+ <-> 4-Hydroxybutanoate + NAD in the cytosol. 4-Hydroxybutanoate:NAD+ oxidoreductase (EC 1.1.1.61, 1.2.1.16), encoded by gva:HMPREF0424_0561.
- Butanal + NAD + CoA <-> NADH + H+ + Butyryl-CoA in the cytosol. butanal dehydrogenase (EC 1.2.1.10, 1.2.1.57, 1.2.1.87), encoded by gva:HMPREF0424_0254.
Subsystem: Butanoate metabolism

- Glycerone + Phosphoenolpyruvate -> Pyruvate + Glycerone-phosphate in the cytosol. Phosphoenolpyruvate:glycerone phosphotransferase (EC 2.7.1.121), encoded by aey:CDG81_05300.
Subsystem: glycerol degradation V

- cis-3-Chloro-2-propene-1-ol + NAD <-> cis-3-Chloroallyl aldehyde + NADH + H+ in the cytosol. cis-3-Chloro-2-propene-1-ol:NAD+ oxidoreductase (EC 1.1.1.1), encoded by gva:HMPREF0424_0254.
- 3-Oxopropanoate + H+ <-> CO2 + Acetaldehyde in the cytosol. rxn04782 (EC 4.1.1.-), no gene assigned.
Subsystem: Chloroalkane and chloroalkene degradation

- (2-Naphthyl)methanol + NAD <-> 2-Naphthaldehyde + NADH + H+ in the cytosol. Alcohol:Nad+ Oxidoreductase (EC 1.1.1.1), encoded by gva:HMPREF0424_0254.
- 1-Naphthalenemethanol + NAD <-> 1-Naphthaldehyde + NADH + H+ in the cytosol. 1-Hydroxymethylnaphthalene:Nad+ Oxidoreductase (EC 1.1.1.1), encoded by gva:HMPREF0424_0254.
Subsystem: Naphthalene degradation

- H+ + H2CO3 <-> H2O + CO2 in the cytosol. Carbonic acid hydro-lyase (EC 4.2.1.1), encoded by gvh:HMPREF9231_0030.
Subsystem: cyanate degradation

- imidazole acetol-phosphate + L-Glutamate <-> L-histidinol-phosphate + 2-Oxoglutarate in the cytosol. 5-Amino-2-oxopentanoate:2-oxoglutarate aminotransferase (EC 2.6.1.9), encoded by gva:HMPREF0424_0235.
Subsystem: Histidine metabolism

- Serotonin + Acetyl-CoA -> N-Acetylserotonin + CoA + H+ in the cytosol. Acetyl-CoA:aralkylamine N-acetyltransferase (EC 2.3.1.87), encoded by sff:FOB90_08355.
- Indole-3-acetamide + H2O -> Indoleacetate + NH3 in the cytosol. Indole Acetamide Hydrolase (EC 3.5.1.4), encoded by lagg:B0E33_10030.
Subsystem: Tryptophan metabolism

- Acrylamide + H2O -> Acrylate + NH3 in the cytosol. Acrylamidase (EC 3.5.1.4), encoded by lagg:B0E33_10030.
Subsystem: Styrene degradation

- 2 N5-formyl-N5-hydroxy-L-ornithine + L-Lysine + L-Glutamate + L-Arginine + 2 L-Serine + L-Tyrosine + 2 L-Threonine + L-2,4-Diaminobutyrate <-> ferribactin + 12 H2O in the cytosol. RXN-11126, no gene assigned.
- 11 ATP + L-Glutamate + L-Lysine + L-Arginine + 2 L-Serine + L-Tyrosine + 2 L-Threonine + L-2,4-Diaminobutyrate + 2 N5-formyl-N5-hydroxy-L-ornithine <-> H2O + 11 PPi + 11 AMP + 22 H+ + ferribactin in the cytosol. rxn42091_c, no gene assigned.
Subsystem: pyoverdine I biosynthesis

- NADH-P-OR-NOP + O2 + 3 H+ + Anthranilate <-> Catechol + NAD(P)+ + CO2 + NH3 in the cytosol. Anthranilate Hydroxylase (EC 1.14.12.1), no gene assigned.
Subsystem: indole-3-acetate degradation

- fructoselysine + ATP <-> Fructoselysine 6-phosphate + ADP + H+ in the cytosol. rxn11510 (EC 2.7.1.-, 2.7.1.218), no gene assigned.
Subsystem: fructoselysine and psicoselysine degradation

- H2O + 2 H+ + Citrulline <-> CO2 + NH3 + Ornithine in the cytosol. L-Citrulline N5-carbamoyldihydrolase (EC 3.5.1.20), no gene assigned.
Subsystem: L-proline biosynthesis II (from arginine)

- Dehydrosqualene -> 4,4'-Diaponeurosporene + 6 H+ in the cytosol. 4,4'-Diapophytoene:Fad Oxidoreductase (EC 1.3.8.2), no gene assigned.
- 3 FADH2 + 4,4'-Diaponeurosporene -> 3 FAD + Dehydrosqualene in the cytosol. 4,4'-Diapophytoene:Fad Oxidoreductase (EC 1.3.8.o), no gene assigned.
Subsystem: Carotenoid biosynthesis

- Sphinganine 1-phosphate + H2O -> DIHYDRO-SPHINGOSINE + Phosphate in the cytosol. DHS-1-P phosphatase (EC 3.1.3.-), no gene assigned.
Subsystem: sphingolipid recycling and degradation (yeast)

- 2 Farnesyldiphosphate + NADH-P-OR-NOP <-> 2 PPi + H+ + Supraene + NAD(P)+ in the cytosol. squalene synthase (EC 2.5.1.21), no gene assigned.
Subsystem: superpathway of ergosterol biosynthesis I

- Pyruvate + Hypotaurine <-> 2-sulfinoacetaldehyde + L-Alanine in the cytosol. rxn42436_c (EC 2.6.1.77), no gene assigned.
- 2-sulfinoacetaldehyde + H2O <-> Acetaldehyde + Sulfite in the cytosol. rxn44232_c, no gene assigned.
Subsystem: hypotaurine degradation

- Cellotetraose + 3 H2O <-> 4 D-Glucose in the cytosol. rxn46555_c, no gene assigned.
Subsystem: cellulose degradation I (cellulosome)

- strcoa + Glycerol-3-phosphate <-> 1-octadecanoyl-sn-glycerol 3-phosphate + CoA in the cytosol. Acyl-Coa:Sn-Glycerol-3-Phosphate 1-O-Acyltransferase (EC 2.3.1.15), no gene assigned.
Subsystem: superpathway of phospholipid biosynthesis I (bacteria)

- 16 Oxidized-ferredoxins + (2S)-2,3-bis{[(3R,7R,11R)-3,7,11,15-tetramethylhexadecyl]oxy}propyl phosphate <-> 2,3-Bis-O-(geranylgeranyl)glycerol 1-phosphate + 16 Reduced-ferredoxins + 16 H+ in the cytosol. rxn45744_c, no gene assigned.
- 8 NAD(P)+ + (2S)-2,3-bis{[(3R,7R,11R)-3,7,11,15-tetramethylhexadecyl]oxy}propyl phosphate <-> 8 H+ + 2,3-Bis-O-(geranylgeranyl)glycerol 1-phosphate + 8 NADH-P-OR-NOP in the cytosol. rxn46348_c (EC 1.3.1.101), no gene assigned.
Subsystem: archaetidylserine and archaetidylethanolamine biosynthesis

- H2O + 3-Methyl-2-oxobutanoate + 5,10-Methylenetetrahydromethanopterin <-> 2-Dehydropantoate + H4MPT in the cytosol. rxn46480_c (EC 2.1.2.11), no gene assigned.
Subsystem: phosphopantothenate biosynthesis III (archaebacteria)

- L-Alanine + 3-Oxopropanoate <-> Pyruvate + beta-Alanine in the cytosol. L-Alanine:3-oxopropanoate aminotransferase (EC 2.6.1.18), no gene assigned.
Subsystem: beta-Alanine metabolism

- UDP-N-acetyl-D-mannosamine + Undecaprenyl diphospho N-acetyl-glucosamine <-> N-Acetyl-beta-D-mannosaminyl-1,4-N-acetyl-D- glucosaminyldiphosphoundecaprenol + UDP in the cytosol. Udp-N-Acetyl-D-Mannosamine:N-Acetyl-Beta-D-Glucosaminyldiphosphoundecaprenol Beta-1,4-N-Acetylmannosaminyltransferase (EC 2.4.1.187), no gene assigned.
Subsystem: poly(ribitol phosphate) wall teichoic acid biosynthesis I (B. subtilis)

- 3 H+ + H2S + L-Aspartate4-semialdehyde + 2 Reduced-ferredoxins <-> H2O + Homocysteine + 2 Oxidized-ferredoxins in the cytosol. rxn41427_c (EC 2.8.1.m), no gene assigned.
Subsystem: L-methionine biosynthesis IV (archaea)

- 3 H2O + H2S + 6 Oxidized-ferredoxins <-> 6 H+ + Sulfite + 6 Reduced-ferredoxins in the cytosol. SULFITE-REDUCTASE-FERREDOXIN-RXN (EC 1.8.7.1), no gene assigned.
Subsystem: assimilatory sulfate reduction II

- D-Glucose [extracellular] + H+ [extracellular] <-> D-Glucose [cytosol] + H+ [cytosol]. D-glucose transport in via proton symport, no gene assigned.
Subsystem: 1,3-propanediol biosynthesis (engineered)

- 2 NO <-> O2 + N2 in the cytosol. R09996, no gene assigned.
Subsystem: nitrite-dependent anaerobic methane oxidation

- NAD + 2 H2 + 2 Oxidized-ferredoxins <-> NADH + 3 H+ + 2 Reduced-ferredoxins in the cytosol. bifurcating [FeFe] hydrogenase (EC 1.12.1.4), no gene assigned.
Subsystem: hydrogen production I

- 16 H2O + 16 ATP + N2 + 8 Reduced-ferredoxins <-> 16 ADP + 16 Phosphate + 2 NH3 + 6 H+ + H2 + 8 Oxidized-ferredoxins in the cytosol. NITROGENASE-RXN (EC 1.18.6.1), no gene assigned.
Subsystem: nitrogen fixation I (ferredoxin)

- H2O + ATP + 7 H+ + N2 + 6 Reduced-flavodoxins <-> ADP + Phosphate + 2 NH3 + 6 Oxidized-flavodoxins in the cytosol. Reduced Flavodoxin:Dinitrogen Oxidoreductase (Atp-Hydrolysing) (EC 1.19.6.1), no gene assigned.
Subsystem: nitrogen fixation II (flavodoxin)

- 2 Fe2+ [extracellular] <-> 2 Fe2+ [cytosol]. RXN-9458.ce, no gene assigned.
Subsystem: iron reduction and absorption